Cysteine and methionine metabolism in Saccharomyces cerevisiae
Subsystem of Saccharomyces_cerevisiae_(baker's_yeast)_SEED_model (yw595/SEED), a genome-scale metabolic model of Saccharomyces cerevisiae. It holds 14 reactions and 12 genes.
The model file names no subsystems; reactions are grouped by the subsystem or pathway that their identifiers have in BiGG, VMH, KEGG or MetaCyc, so a group may be only a fragment of its pathway.

1. serine O-acetyltransferase, EC 2.3.1.30
   Acetyl-CoA + L-Serine -> CoA + O-Acetyl-L-serine  (cytosol)
   Genes: unknown gene

2. O3-Acetyl-L-serine acetate-lyase (adding hydrogen sulfide), EC 2.5.1.65
   H2S + O-Acetyl-L-serine -> Acetate + H+ + L-Cysteine  (cytosol)
   Genes: MCY1

3. O-Acetyl-L-homoserine succinate-lyase (adding cysteine), EC 2.5.1.49
   L-Cysteine + O-Acetyl-L-homoserine <-> Acetate + Cystathionine  (cytosol)
   Genes: STR2

4. O-Succinyl-L-homoserine succinate-lyase (adding cysteine), EC 2.5.1.48
   H2O + O-Succinyl-L-homoserine -> NH3 + Succinate + H+ + 2-Oxobutyrate  (cytosol)
   Genes: YML082W

5. Acetyl-CoA:L-homoserine O-acetyltransferase, EC 2.3.1.31
   Acetyl-CoA + L-Homoserine -> CoA + O-Acetyl-L-homoserine  (cytosol)
   Genes: MET2

6. O-Acetyl-L-homoserine acetate-lyase (adding methanethiol), EC 2.5.1.49
   H2S + O-Acetyl-L-homoserine -> Acetate + H+ + Homocysteine  (cytosol)
   Genes: MET17

7. S-Adenosyl-L-methionine:L-homocysteine S-methyltransferase, EC 2.1.1.10
   S-Adenosyl-L-methionine + Homocysteine -> S-Adenosyl-homocysteine + L-Methionine + H+  (cytosol)
   Genes: YPL273WorYLL062C

8. S-Adenosyl-L-homocysteine hydrolase, EC 3.3.1.1
   H2O + S-Adenosyl-homocysteine <-> Homocysteine + Adenosine  (cytosol)
   Genes: SAH1

9. 5-Methyltetrahydropteroyltri-L-glutamate:L-homocysteine, EC 2.1.1.14
   Homocysteine + 5-Methyltetrahydropteroyltri-L-glutamate <-> L-Methionine + Tetrahydropteroyltri-L-glutamate  (cytosol)
   Genes: MET6

10. 5-Methyltetrahydrofolate:L-homocysteine S-methyltransferase, EC 2.1.1.14
   Homocysteine + 5-Methyltetrahydrofolate <-> L-Methionine + Tetrahydrofolate  (cytosol)
   Genes: MET6

11. ATP:L-methione S-adenosyltransferase, EC 2.5.1.6
   H2O + ATP + L-Methionine -> Phosphate + PPi + S-Adenosyl-L-methionine  (cytosol)
   Genes: YDR502CorYLR180W

12. S-Adenosyl-L-methionine carboxy-lyase, EC 4.1.1.50
   S-Adenosyl-L-methionine + H+ -> CO2 + S-Adenosylmethioninamine  (cytosol)
   Genes: SPE2

13. S-Adenosylmethioninamine:putrescine 3-aminopropyltransferase, EC 2.5.1.16
   Spermidine + S-Adenosylmethioninamine <-> H+ + 5-Methylthioadenosine + Spermine  (cytosol)
   Genes: SPE4

14. S-Adenosylmethioninamine:putrescine 3-aminopropyltransferase, EC 2.5.1.16
   Putrescine + S-Adenosylmethioninamine <-> H+ + 5-Methylthioadenosine + Spermidine  (cytosol)
   Genes: SPE3

Genes: YPL273WorYLL062C, SPE4, SPE3, SPE2, MCY1, YML082W, MET6, STR2, YDR502CorYLR180W, MET2, MET17, SAH1